. (ModelSEED/MicrobiomeNotebooks): Benzoate degradation
Organism: Ruminococcus bromii
5 reactions and 2 genes.
The model file names no subsystems; reactions are grouped by the subsystem or pathway that their identifiers have in BiGG, VMH, KEGG or MetaCyc, so a group may be only a fragment of its pathway.

- H+ + 4-Carboxymuconolactone -> CO2 + 3-oxoadipate-enol-lactone in the cytosol. 4-Carboxymuconolactone carboxy-lyase (EC 4.1.1.44), encoded by GDHELL_00135 or GDHELL_10005.
- Acetyl-CoA + Glutaryl-CoA -> CoA + 3-Ketopimelyl-CoA in the cytosol. dicarboxylate 3oxoacyl-coa thiolase (c7:0) (EC 2.3.1.-), no gene assigned.
- 3-Ketopimelyl-CoA + NADH + H+ -> 3-Hydroxypimelyl-CoA + NAD in the cytosol. 3-hydroxypimeloyl-CoA:NAD+ oxidoreductase (EC 1.1.1.259), no gene assigned.
- 3-Hydroxypimelyl-CoA -> 6-Carboxyhex-2-enoyl-CoA + H2O in the cytosol. dicarboxylate enoyl-coa hydratase (c7:0) (EC 4.2.1.-), no gene assigned.
- NADH + 6-Carboxyhex-2-enoyl-CoA -> NAD + Pimeloyl-CoA in the cytosol. pimeloyl-CoA:NAD+ oxidoreductase (EC 1.3.1.62), no gene assigned.

Genes: GDHELL_00135, GDHELL_10005